One subsystem of AGORA2 Arcobacter butzleri JV22, a genome-scale metabolic model of Arcobacter butzleri JV22, version 2.01: 4 reactions and 6 genes.

1. Arogenate dehydrogenase (NAD+), EC 1.3.1.43
   L-Arogenate + NAD+ ⇌ CO2 + NADH + L-tyrosine  (cytosol)
   Genes: 888827.3.817_24.peg

2. Tyrosine Transaminase, EC 2.6.1.1, 2.6.1.5, 2.6.1.57, 2.6.1.9
   2-Oxoglutarate + L-tyrosine ⇌ 3-(4-hydroxyphenyl)pyruvate + L-glutamate  (cytosol)
   Genes: 888827.3.1429_21.peg or 888827.3.1882_21.peg or 888827.3.2336_17_20.peg or 888827.3.2336_17_20.peg or 888827.3.525_21.peg

3. prephenate dehydrogenase, EC 1.3.1.12
   NAD+ + Prephenate → 3-(4-hydroxyphenyl)pyruvate + CO2 + NADH  (cytosol)
   Genes: 888827.3.817_24.peg

4. PrephenateNADP+ oxidoreductase(decarboxylating), EC 1.3.1.13
   NADP+ + Prephenate → 3-(4-hydroxyphenyl)pyruvate + CO2 + NADPH  (cytosol)
   Genes: HMPREF9401_RS01940

Subsystem: Tyrosine metabolism